One subsystem of agita_genomic (mishakula-group/Dechloromonas_agitata_GSM), a genome-scale metabolic model of an organism or community that the file does not name: 3 reactions and 2 genes.

1. Ferulate:CoA ligase (AMP-forming), EC 6.2.1.34
   ATP-c0 + CoA-c0 + Ferulate-c0 → PPi-c0 + H+-c0 + AMP-c0 + Feruloyl-CoA-c0  (cytosol)

2. Vanillin: NAD oxidoreductase (34dhbald), EC 1.2.1.67
   H2O-c0 + NAD-c0 + Protocatechualdehyde-c0 ⇌ H+-c0 + NADH-c0 + Protocatechuate-c0  (cytosol)
   Genes: NZ_KI912532_1_1338042_1336603 or NZ_KI912532_1_1972421_1970919

3. vanillin:NAD oxidoreductase, EC 1.2.1.67
   H2O-c0 + NAD-c0 + Vanillin-c0 → 2 H+-c0 + NADH-c0 + Vanillate-c0  (cytosol)
   Genes: NZ_KI912532_1_1338042_1336603 or NZ_KI912532_1_1972421_1970919

Subsystem: trans-caffeate degradation (aerobic)